One subsystem of modelKMX_hLF (edkerk/pcSecYeastSpecies), a genome-scale metabolic model of an organism or community that the file does not name: 21476 reactions and 269 genes (part 21 of 103).
The model file names no subsystems; reactions are grouped by the subsystem or pathway that their identifiers have in BiGG, VMH, KEGG or MetaCyc, so a group may be only a fragment of its pathway.

reaction | equation | compartment | EC | gene rule | PMID
antiport: H+ vs L-glycine [e]<=>[c] | L-glycine [cytoplasm] + H+ [extracellular] => H+ [cytoplasm] + L-glycine [extracellular] | several | - | KLMA_40087 | -
symport: H+, L-glycine [e]=>[c] | H+ [extracellular] + L-glycine [extracellular] => H+ [cytoplasm] + L-glycine [cytoplasm] | several | - | KLMA_80006 | -
antiport: H+ vs L-glycine [e]<=>[c] | L-glycine [cytoplasm] + H+ [extracellular] => H+ [cytoplasm] + L-glycine [extracellular] | several | - | KLMA_10789 | -
symport: H+, L-glycine [e]=>[c] | H+ [extracellular] + L-glycine [extracellular] => H+ [cytoplasm] + L-glycine [cytoplasm] | several | - | KLMA_80007 | -
antiport: H+ vs L-glycine [e]<=>[c] | L-glycine [cytoplasm] + H+ [extracellular] => H+ [cytoplasm] + L-glycine [extracellular] | several | - | KLMA_40627 | -
symport: H+, L-glycine [e]=>[c] | H+ [extracellular] + L-glycine [extracellular] => H+ [cytoplasm] + L-glycine [cytoplasm] | several | - | KLMA_10102 | -
antiport: H+ vs L-glycine [e]<=>[c] | L-glycine [cytoplasm] + H+ [extracellular] => H+ [cytoplasm] + L-glycine [extracellular] | several | - | KLMA_80071 | -
symport: H+, L-glycine [e]=>[c] | H+ [extracellular] + L-glycine [extracellular] => H+ [cytoplasm] + L-glycine [cytoplasm] | several | - | KLMA_60557 | -
antiport: H+ vs L-glycine [e]<=>[c] | L-glycine [cytoplasm] + H+ [extracellular] => H+ [cytoplasm] + L-glycine [extracellular] | several | - | KLMA_10009 | -
symport: H+, L-glycine [e]=>[c] | H+ [extracellular] + L-glycine [extracellular] => H+ [cytoplasm] + L-glycine [cytoplasm] | several | - | KLMA_70424 | -
diffusion: L-glycine [c]=>[e] | L-glycine [cytoplasm] => L-glycine [extracellular] | several | - | KLMA_40152 | -
symport: H+, L-glycine [e]=>[c] | H+ [extracellular] + L-glycine [extracellular] => H+ [cytoplasm] + L-glycine [cytoplasm] | several | - | KLMA_80233 | -
diffusion: L-glycine [c]=>[e] | L-glycine [cytoplasm] => L-glycine [extracellular] | several | - | KLMA_10689 | -
symport: H+, L-glycine [e]=>[c] | H+ [extracellular] + L-glycine [extracellular] => H+ [cytoplasm] + L-glycine [cytoplasm] | several | - | KLMA_70152 | -
diffusion: L-glycine [c]=>[e] | L-glycine [cytoplasm] => L-glycine [extracellular] | several | - | KLMA_50112 | -
symport: H+, L-glycine [e]=>[c] | H+ [extracellular] + L-glycine [extracellular] => H+ [cytoplasm] + L-glycine [cytoplasm] | several | - | KLMA_80122 | -
diffusion: L-glycine [c]=>[e] | L-glycine [cytoplasm] => L-glycine [extracellular] | several | - | KLMA_70218 | -
symport: H+, L-glycine [e]=>[c] | H+ [extracellular] + L-glycine [extracellular] => H+ [cytoplasm] + L-glycine [cytoplasm] | several | - | KLMA_40123 | -
diffusion: L-glycine [c]=>[e] | L-glycine [cytoplasm] => L-glycine [extracellular] | several | - | KLMA_10527 | -
symport: H+, L-glycine [e]=>[c] | H+ [extracellular] + L-glycine [extracellular] => H+ [cytoplasm] + L-glycine [cytoplasm] | several | - | KLMA_10005 | -
diffusion: L-glycine [c]=>[e] | L-glycine [cytoplasm] => L-glycine [extracellular] | several | - | KLMA_80235 | -
antiport: H+ vs L-glycine [e]<=>[c] | H+ [cytoplasm] + L-glycine [extracellular] => L-glycine [cytoplasm] + H+ [extracellular] | several | - | KLMA_30001 | -
antiport: H+ vs L-glycine [e]<=>[c] | H+ [cytoplasm] + L-glycine [extracellular] => L-glycine [cytoplasm] + H+ [extracellular] | several | - | KLMA_50001 | -
antiport: H+ vs L-glycine [e]<=>[c] | H+ [cytoplasm] + L-glycine [extracellular] => L-glycine [cytoplasm] + H+ [extracellular] | several | - | KLMA_50327 | -
antiport: H+ vs L-glycine [e]<=>[c] | H+ [cytoplasm] + L-glycine [extracellular] => L-glycine [cytoplasm] + H+ [extracellular] | several | - | KLMA_60558 | -
antiport: H+ vs L-glycine [e]<=>[c] | H+ [cytoplasm] + L-glycine [extracellular] => L-glycine [cytoplasm] + H+ [extracellular] | several | - | KLMA_70001 | -
antiport: H+ vs L-glycine [e]<=>[c] | H+ [cytoplasm] + L-glycine [extracellular] => L-glycine [cytoplasm] + H+ [extracellular] | several | - | KLMA_20366 | -
antiport: H+ vs L-glycine [e]<=>[c] | H+ [cytoplasm] + L-glycine [extracellular] => L-glycine [cytoplasm] + H+ [extracellular] | several | - | KLMA_30073 | -
antiport: H+ vs L-glycine [e]<=>[c] | H+ [cytoplasm] + L-glycine [extracellular] => L-glycine [cytoplasm] + H+ [extracellular] | several | - | KLMA_80416 | -
antiport: H+ vs L-glycine [e]<=>[c] | H+ [cytoplasm] + L-glycine [extracellular] => L-glycine [cytoplasm] + H+ [extracellular] | several | - | KLMA_50233 | -
antiport: H+ vs L-glycine [e]<=>[c] | H+ [cytoplasm] + L-glycine [extracellular] => L-glycine [cytoplasm] + H+ [extracellular] | several | - | KLMA_30276 | -
antiport: H+ vs L-glycine [e]<=>[c] | H+ [cytoplasm] + L-glycine [extracellular] => L-glycine [cytoplasm] + H+ [extracellular] | several | - | KLMA_80174 | -
antiport: H+ vs L-glycine [e]<=>[c] | H+ [cytoplasm] + L-glycine [extracellular] => L-glycine [cytoplasm] + H+ [extracellular] | several | - | KLMA_40096 | -
antiport: H+ vs L-glycine [e]<=>[c] | H+ [cytoplasm] + L-glycine [extracellular] => L-glycine [cytoplasm] + H+ [extracellular] | several | - | KLMA_20544 | -
antiport: H+ vs L-glycine [e]<=>[c] | H+ [cytoplasm] + L-glycine [extracellular] => L-glycine [cytoplasm] + H+ [extracellular] | several | - | KLMA_20151 | -
antiport: H+ vs L-glycine [e]<=>[c] | H+ [cytoplasm] + L-glycine [extracellular] => L-glycine [cytoplasm] + H+ [extracellular] | several | - | KLMA_40084 | -
antiport: H+ vs L-glycine [e]<=>[c] | H+ [cytoplasm] + L-glycine [extracellular] => L-glycine [cytoplasm] + H+ [extracellular] | several | - | KLMA_50139 | -
antiport: H+ vs L-glycine [e]<=>[c] | H+ [cytoplasm] + L-glycine [extracellular] => L-glycine [cytoplasm] + H+ [extracellular] | several | - | KLMA_10519 | -
antiport: H+ vs L-glycine [e]<=>[c] | H+ [cytoplasm] + L-glycine [extracellular] => L-glycine [cytoplasm] + H+ [extracellular] | several | - | KLMA_10008 | -
antiport: H+ vs L-glycine [e]<=>[c] | H+ [cytoplasm] + L-glycine [extracellular] => L-glycine [cytoplasm] + H+ [extracellular] | several | - | KLMA_10010 | -
antiport: H+ vs L-glycine [e]<=>[c] | H+ [cytoplasm] + L-glycine [extracellular] => L-glycine [cytoplasm] + H+ [extracellular] | several | - | KLMA_40087 | -
antiport: H+ vs L-glycine [e]<=>[c] | H+ [cytoplasm] + L-glycine [extracellular] => L-glycine [cytoplasm] + H+ [extracellular] | several | - | KLMA_10789 | -
antiport: H+ vs L-glycine [e]<=>[c] | H+ [cytoplasm] + L-glycine [extracellular] => L-glycine [cytoplasm] + H+ [extracellular] | several | - | KLMA_40627 | -
antiport: H+ vs L-glycine [e]<=>[c] | H+ [cytoplasm] + L-glycine [extracellular] => L-glycine [cytoplasm] + H+ [extracellular] | several | - | KLMA_80071 | -
antiport: H+ vs L-glycine [e]<=>[c] | H+ [cytoplasm] + L-glycine [extracellular] => L-glycine [cytoplasm] + H+ [extracellular] | several | - | KLMA_10009 | -
diffusion: L-serine [m]<=>[c] | L-serine [mitochondrion] <=> L-serine [cytoplasm] | several | - | - | -
antiport: H+ vs L-serine [e]<=>[c] | L-serine [cytoplasm] + H+ [extracellular] => H+ [cytoplasm] + L-serine [extracellular] | several | - | KLMA_10532 | -
symport: H+, L-serine [e]=>[c] | H+ [extracellular] + L-serine [extracellular] => H+ [cytoplasm] + L-serine [cytoplasm] | several | - | KLMA_50040 | -
antiport: H+ vs L-serine [e]<=>[c] | L-serine [cytoplasm] + H+ [extracellular] => H+ [cytoplasm] + L-serine [extracellular] | several | - | KLMA_40123 | -
symport: H+, L-serine [e]=>[c] | H+ [extracellular] + L-serine [extracellular] => H+ [cytoplasm] + L-serine [cytoplasm] | several | - | KLMA_20833 | -
antiport: H+ vs L-serine [e]<=>[c] | L-serine [cytoplasm] + H+ [extracellular] => H+ [cytoplasm] + L-serine [extracellular] | several | - | KLMA_60074 | -
symport: H+, L-serine [e]=>[c] | H+ [extracellular] + L-serine [extracellular] => H+ [cytoplasm] + L-serine [cytoplasm] | several | - | KLMA_50637 | -
antiport: H+ vs L-serine [e]<=>[c] | L-serine [cytoplasm] + H+ [extracellular] => H+ [cytoplasm] + L-serine [extracellular] | several | - | KLMA_10394 | -
symport: H+, L-serine [e]=>[c] | H+ [extracellular] + L-serine [extracellular] => H+ [cytoplasm] + L-serine [cytoplasm] | several | - | KLMA_10106 | -
antiport: H+ vs L-serine [e]<=>[c] | L-serine [cytoplasm] + H+ [extracellular] => H+ [cytoplasm] + L-serine [extracellular] | several | - | KLMA_10071 | -
symport: H+, L-serine [e]=>[c] | H+ [extracellular] + L-serine [extracellular] => H+ [cytoplasm] + L-serine [cytoplasm] | several | - | KLMA_60074 | -
antiport: H+ vs L-serine [e]<=>[c] | L-serine [cytoplasm] + H+ [extracellular] => H+ [cytoplasm] + L-serine [extracellular] | several | - | KLMA_80054 | -
symport: H+, L-serine [e]=>[c] | H+ [extracellular] + L-serine [extracellular] => H+ [cytoplasm] + L-serine [cytoplasm] | several | - | KLMA_10394 | -
antiport: H+ vs L-serine [e]<=>[c] | L-serine [cytoplasm] + H+ [extracellular] => H+ [cytoplasm] + L-serine [extracellular] | several | - | KLMA_20366 | -
symport: H+, L-serine [e]=>[c] | H+ [extracellular] + L-serine [extracellular] => H+ [cytoplasm] + L-serine [cytoplasm] | several | - | KLMA_10071 | -
antiport: H+ vs L-serine [e]<=>[c] | L-serine [cytoplasm] + H+ [extracellular] => H+ [cytoplasm] + L-serine [extracellular] | several | - | KLMA_30073 | -
symport: H+, L-serine [e]=>[c] | H+ [extracellular] + L-serine [extracellular] => H+ [cytoplasm] + L-serine [cytoplasm] | several | - | KLMA_80054 | -
antiport: H+ vs L-serine [e]<=>[c] | L-serine [cytoplasm] + H+ [extracellular] => H+ [cytoplasm] + L-serine [extracellular] | several | - | KLMA_80416 | -
symport: H+, L-serine [e]=>[c] | H+ [extracellular] + L-serine [extracellular] => H+ [cytoplasm] + L-serine [cytoplasm] | several | - | KLMA_30509 | -
antiport: H+ vs L-serine [e]<=>[c] | L-serine [cytoplasm] + H+ [extracellular] => H+ [cytoplasm] + L-serine [extracellular] | several | - | KLMA_50232 | -
symport: H+, L-serine [e]=>[c] | H+ [extracellular] + L-serine [extracellular] => H+ [cytoplasm] + L-serine [cytoplasm] | several | - | KLMA_10107 | -
antiport: L-serine vs L-threonine [e]<=>[c] | L-serine [cytoplasm] + L-threonine [extracellular] => L-threonine [cytoplasm] + L-serine [extracellular] | several | - | KLMA_20366 | -
symport: H+, L-serine [e]=>[c] | H+ [extracellular] + L-serine [extracellular] => H+ [cytoplasm] + L-serine [cytoplasm] | several | - | KLMA_30073 | -
symport: H+, L-serine [e]=>[c] | H+ [extracellular] + L-serine [extracellular] => H+ [cytoplasm] + L-serine [cytoplasm] | several | - | KLMA_70214 | -
symport: H+, L-serine [e]=>[c] | H+ [extracellular] + L-serine [extracellular] => H+ [cytoplasm] + L-serine [cytoplasm] | several | - | KLMA_80416 | -
symport: H+, L-serine [e]=>[c] | H+ [extracellular] + L-serine [extracellular] => H+ [cytoplasm] + L-serine [cytoplasm] | several | - | KLMA_30017 | -
symport: H+, L-serine [e]=>[c] | H+ [extracellular] + L-serine [extracellular] => H+ [cytoplasm] + L-serine [cytoplasm] | several | - | KLMA_60221 | -
symport: H+, L-serine [e]=>[c] | H+ [extracellular] + L-serine [extracellular] => H+ [cytoplasm] + L-serine [cytoplasm] | several | - | KLMA_50232 | -
symport: H+, L-serine [e]=>[c] | H+ [extracellular] + L-serine [extracellular] => H+ [cytoplasm] + L-serine [cytoplasm] | several | - | KLMA_30352 | -
symport: H+, L-serine [e]=>[c] | H+ [extracellular] + L-serine [extracellular] => H+ [cytoplasm] + L-serine [cytoplasm] | several | - | KLMA_50507 | -
symport: H+, L-serine [e]=>[c] | H+ [extracellular] + L-serine [extracellular] => H+ [cytoplasm] + L-serine [cytoplasm] | several | - | KLMA_10532 | -
symport: H+, L-serine [e]=>[c] | H+ [extracellular] + L-serine [extracellular] => H+ [cytoplasm] + L-serine [cytoplasm] | several | - | KLMA_10386 | -
symport: H+, L-serine [e]=>[c] | H+ [extracellular] + L-serine [extracellular] => H+ [cytoplasm] + L-serine [cytoplasm] | several | - | KLMA_70384 | -
symport: H+, L-serine [e]=>[c] | H+ [extracellular] + L-serine [extracellular] => H+ [cytoplasm] + L-serine [cytoplasm] | several | - | KLMA_80006 | -
symport: H+, L-serine [e]=>[c] | H+ [extracellular] + L-serine [extracellular] => H+ [cytoplasm] + L-serine [cytoplasm] | several | - | KLMA_10102 | -
symport: H+, L-serine [e]=>[c] | H+ [extracellular] + L-serine [extracellular] => H+ [cytoplasm] + L-serine [cytoplasm] | several | - | KLMA_80007 | -
symport: H+, L-serine [e]=>[c] | H+ [extracellular] + L-serine [extracellular] => H+ [cytoplasm] + L-serine [cytoplasm] | several | - | KLMA_60557 | -
symport: H+, L-serine [e]=>[c] | H+ [extracellular] + L-serine [extracellular] => H+ [cytoplasm] + L-serine [cytoplasm] | several | - | KLMA_70424 | -
symport: H+, L-serine [e]=>[c] | H+ [extracellular] + L-serine [extracellular] => H+ [cytoplasm] + L-serine [cytoplasm] | several | - | KLMA_80233 | -
symport: H+, L-serine [e]=>[c] | H+ [extracellular] + L-serine [extracellular] => H+ [cytoplasm] + L-serine [cytoplasm] | several | - | KLMA_70152 | -
symport: H+, L-serine [e]=>[c] | H+ [extracellular] + L-serine [extracellular] => H+ [cytoplasm] + L-serine [cytoplasm] | several | - | KLMA_80122 | -
symport: H+, L-serine [e]=>[c] | H+ [extracellular] + L-serine [extracellular] => H+ [cytoplasm] + L-serine [cytoplasm] | several | - | KLMA_40123 | -
symport: H+, L-serine [e]=>[c] | H+ [extracellular] + L-serine [extracellular] => H+ [cytoplasm] + L-serine [cytoplasm] | several | - | KLMA_10005 | -
antiport: H+ vs L-serine [e]<=>[c] | H+ [cytoplasm] + L-serine [extracellular] => L-serine [cytoplasm] + H+ [extracellular] | several | - | KLMA_10532 | -
antiport: H+ vs L-serine [e]<=>[c] | H+ [cytoplasm] + L-serine [extracellular] => L-serine [cytoplasm] + H+ [extracellular] | several | - | KLMA_40123 | -
antiport: H+ vs L-serine [e]<=>[c] | H+ [cytoplasm] + L-serine [extracellular] => L-serine [cytoplasm] + H+ [extracellular] | several | - | KLMA_60074 | -
antiport: H+ vs L-serine [e]<=>[c] | H+ [cytoplasm] + L-serine [extracellular] => L-serine [cytoplasm] + H+ [extracellular] | several | - | KLMA_10394 | -
antiport: H+ vs L-serine [e]<=>[c] | H+ [cytoplasm] + L-serine [extracellular] => L-serine [cytoplasm] + H+ [extracellular] | several | - | KLMA_10071 | -
antiport: H+ vs L-serine [e]<=>[c] | H+ [cytoplasm] + L-serine [extracellular] => L-serine [cytoplasm] + H+ [extracellular] | several | - | KLMA_80054 | -
antiport: H+ vs L-serine [e]<=>[c] | H+ [cytoplasm] + L-serine [extracellular] => L-serine [cytoplasm] + H+ [extracellular] | several | - | KLMA_20366 | -
antiport: H+ vs L-serine [e]<=>[c] | H+ [cytoplasm] + L-serine [extracellular] => L-serine [cytoplasm] + H+ [extracellular] | several | - | KLMA_30073 | -
antiport: H+ vs L-serine [e]<=>[c] | H+ [cytoplasm] + L-serine [extracellular] => L-serine [cytoplasm] + H+ [extracellular] | several | - | KLMA_80416 | -
antiport: H+ vs L-serine [e]<=>[c] | H+ [cytoplasm] + L-serine [extracellular] => L-serine [cytoplasm] + H+ [extracellular] | several | - | KLMA_50232 | -
antiport: L-serine vs L-threonine [e]<=>[c] | L-threonine [cytoplasm] + L-serine [extracellular] => L-serine [cytoplasm] + L-threonine [extracellular] | several | - | KLMA_20366 | -
active diffusion: L-threonine [e]=>[c] | ATP [cytoplasm] + H2O [cytoplasm] + L-threonine [extracellular] => H+ [cytoplasm] + ADP [cytoplasm] + phosphate [cytoplasm] + L-threonine [cytoplasm] | several | - | KLMA_10655 | -
active diffusion: L-threonine [c]=>[e] | ATP [cytoplasm] + H2O [cytoplasm] + L-threonine [cytoplasm] => H+ [cytoplasm] + ADP [cytoplasm] + phosphate [cytoplasm] + L-threonine [extracellular] | several | - | KLMA_20471 | -
active diffusion: L-threonine [e]=>[c] | ATP [cytoplasm] + H2O [cytoplasm] + L-threonine [extracellular] => H+ [cytoplasm] + ADP [cytoplasm] + phosphate [cytoplasm] + L-threonine [cytoplasm] | several | - | KLMA_40244 | -
active diffusion: L-threonine [c]=>[e] | ATP [cytoplasm] + H2O [cytoplasm] + L-threonine [cytoplasm] => H+ [cytoplasm] + ADP [cytoplasm] + phosphate [cytoplasm] + L-threonine [extracellular] | several | - | KLMA_10655 | -
active diffusion: L-threonine [e]=>[c] | ATP [cytoplasm] + H2O [cytoplasm] + L-threonine [extracellular] => H+ [cytoplasm] + ADP [cytoplasm] + phosphate [cytoplasm] + L-threonine [cytoplasm] | several | - | KLMA_40245 | -
active diffusion: L-threonine [c]=>[e] | ATP [cytoplasm] + H2O [cytoplasm] + L-threonine [cytoplasm] => H+ [cytoplasm] + ADP [cytoplasm] + phosphate [cytoplasm] + L-threonine [extracellular] | several | - | KLMA_40244 | -
active diffusion: L-threonine [e]=>[c] | ATP [cytoplasm] + H2O [cytoplasm] + L-threonine [extracellular] => H+ [cytoplasm] + ADP [cytoplasm] + phosphate [cytoplasm] + L-threonine [cytoplasm] | several | - | KLMA_10653 | -
active diffusion: L-threonine [c]=>[e] | ATP [cytoplasm] + H2O [cytoplasm] + L-threonine [cytoplasm] => H+ [cytoplasm] + ADP [cytoplasm] + phosphate [cytoplasm] + L-threonine [extracellular] | several | - | KLMA_40245 | -
symport: H+, L-threonine [e]=>[c] | H+ [extracellular] + L-threonine [extracellular] => H+ [cytoplasm] + L-threonine [cytoplasm] | several | - | KLMA_50040 | -
active diffusion: L-threonine [c]=>[e] | ATP [cytoplasm] + H2O [cytoplasm] + L-threonine [cytoplasm] => H+ [cytoplasm] + ADP [cytoplasm] + phosphate [cytoplasm] + L-threonine [extracellular] | several | - | KLMA_10653 | -
symport: H+, L-threonine [e]=>[c] | H+ [extracellular] + L-threonine [extracellular] => H+ [cytoplasm] + L-threonine [cytoplasm] | several | - | KLMA_20833 | -
antiport: H+ vs L-threonine [c]<=>[m] | H+ [mitochondrion] + L-threonine [cytoplasm] => H+ [cytoplasm] + L-threonine [mitochondrion] | several | - | KLMA_30001 | -
antiport: H+ vs L-threonine [c]<=>[m] | H+ [cytoplasm] + L-threonine [mitochondrion] => H+ [mitochondrion] + L-threonine [cytoplasm] | several | - | KLMA_30001 | -
antiport: H+ vs L-threonine [c]<=>[m] | H+ [mitochondrion] + L-threonine [cytoplasm] => H+ [cytoplasm] + L-threonine [mitochondrion] | several | - | KLMA_50001 | -
antiport: H+ vs L-threonine [c]<=>[m] | H+ [cytoplasm] + L-threonine [mitochondrion] => H+ [mitochondrion] + L-threonine [cytoplasm] | several | - | KLMA_50001 | -
antiport: H+ vs L-threonine [c]<=>[m] | H+ [mitochondrion] + L-threonine [cytoplasm] => H+ [cytoplasm] + L-threonine [mitochondrion] | several | - | KLMA_50327 | -
antiport: H+ vs L-threonine [c]<=>[m] | H+ [cytoplasm] + L-threonine [mitochondrion] => H+ [mitochondrion] + L-threonine [cytoplasm] | several | - | KLMA_50327 | -
antiport: H+ vs L-threonine [c]<=>[m] | H+ [mitochondrion] + L-threonine [cytoplasm] => H+ [cytoplasm] + L-threonine [mitochondrion] | several | - | KLMA_60558 | -
antiport: H+ vs L-threonine [c]<=>[m] | H+ [cytoplasm] + L-threonine [mitochondrion] => H+ [mitochondrion] + L-threonine [cytoplasm] | several | - | KLMA_60558 | -
antiport: H+ vs L-threonine [c]<=>[m] | H+ [mitochondrion] + L-threonine [cytoplasm] => H+ [cytoplasm] + L-threonine [mitochondrion] | several | - | KLMA_70001 | -
antiport: H+ vs L-threonine [c]<=>[m] | H+ [cytoplasm] + L-threonine [mitochondrion] => H+ [mitochondrion] + L-threonine [cytoplasm] | several | - | KLMA_70001 | -
antiport: H+ vs L-threonine [c]<=>[m] | H+ [mitochondrion] + L-threonine [cytoplasm] => H+ [cytoplasm] + L-threonine [mitochondrion] | several | - | KLMA_20366 | -
antiport: H+ vs L-threonine [c]<=>[m] | H+ [cytoplasm] + L-threonine [mitochondrion] => H+ [mitochondrion] + L-threonine [cytoplasm] | several | - | KLMA_20366 | -
antiport: H+ vs L-threonine [c]<=>[m] | H+ [mitochondrion] + L-threonine [cytoplasm] => H+ [cytoplasm] + L-threonine [mitochondrion] | several | - | KLMA_30073 | -
antiport: H+ vs L-threonine [c]<=>[m] | H+ [cytoplasm] + L-threonine [mitochondrion] => H+ [mitochondrion] + L-threonine [cytoplasm] | several | - | KLMA_30073 | -
antiport: H+ vs L-threonine [c]<=>[m] | H+ [mitochondrion] + L-threonine [cytoplasm] => H+ [cytoplasm] + L-threonine [mitochondrion] | several | - | KLMA_80416 | -
antiport: H+ vs L-threonine [c]<=>[m] | H+ [cytoplasm] + L-threonine [mitochondrion] => H+ [mitochondrion] + L-threonine [cytoplasm] | several | - | KLMA_80416 | -
antiport: H+ vs L-threonine [c]<=>[m] | H+ [mitochondrion] + L-threonine [cytoplasm] => H+ [cytoplasm] + L-threonine [mitochondrion] | several | - | KLMA_50233 | -
antiport: H+ vs L-threonine [c]<=>[m] | H+ [cytoplasm] + L-threonine [mitochondrion] => H+ [mitochondrion] + L-threonine [cytoplasm] | several | - | KLMA_50233 | -
antiport: H+ vs L-threonine [c]<=>[m] | H+ [mitochondrion] + L-threonine [cytoplasm] => H+ [cytoplasm] + L-threonine [mitochondrion] | several | - | KLMA_30276 | -
antiport: H+ vs L-threonine [c]<=>[m] | H+ [cytoplasm] + L-threonine [mitochondrion] => H+ [mitochondrion] + L-threonine [cytoplasm] | several | - | KLMA_30276 | -
antiport: H+ vs L-threonine [c]<=>[m] | H+ [mitochondrion] + L-threonine [cytoplasm] => H+ [cytoplasm] + L-threonine [mitochondrion] | several | - | KLMA_80174 | -
antiport: H+ vs L-threonine [c]<=>[m] | H+ [cytoplasm] + L-threonine [mitochondrion] => H+ [mitochondrion] + L-threonine [cytoplasm] | several | - | KLMA_80174 | -
antiport: H+ vs L-threonine [c]<=>[m] | H+ [mitochondrion] + L-threonine [cytoplasm] => H+ [cytoplasm] + L-threonine [mitochondrion] | several | - | KLMA_40096 | -
antiport: H+ vs L-threonine [c]<=>[m] | H+ [cytoplasm] + L-threonine [mitochondrion] => H+ [mitochondrion] + L-threonine [cytoplasm] | several | - | KLMA_40096 | -
antiport: H+ vs L-threonine [c]<=>[m] | H+ [mitochondrion] + L-threonine [cytoplasm] => H+ [cytoplasm] + L-threonine [mitochondrion] | several | - | KLMA_20544 | -
antiport: H+ vs L-threonine [c]<=>[m] | H+ [cytoplasm] + L-threonine [mitochondrion] => H+ [mitochondrion] + L-threonine [cytoplasm] | several | - | KLMA_20544 | -
antiport: H+ vs L-threonine [c]<=>[m] | H+ [mitochondrion] + L-threonine [cytoplasm] => H+ [cytoplasm] + L-threonine [mitochondrion] | several | - | KLMA_20151 | -
antiport: H+ vs L-threonine [c]<=>[m] | H+ [cytoplasm] + L-threonine [mitochondrion] => H+ [mitochondrion] + L-threonine [cytoplasm] | several | - | KLMA_20151 | -
antiport: H+ vs L-threonine [c]<=>[m] | H+ [mitochondrion] + L-threonine [cytoplasm] => H+ [cytoplasm] + L-threonine [mitochondrion] | several | - | KLMA_40084 | -
antiport: H+ vs L-threonine [c]<=>[m] | H+ [cytoplasm] + L-threonine [mitochondrion] => H+ [mitochondrion] + L-threonine [cytoplasm] | several | - | KLMA_40084 | -
antiport: H+ vs L-threonine [c]<=>[m] | H+ [mitochondrion] + L-threonine [cytoplasm] => H+ [cytoplasm] + L-threonine [mitochondrion] | several | - | KLMA_50139 | -
antiport: H+ vs L-threonine [c]<=>[m] | H+ [cytoplasm] + L-threonine [mitochondrion] => H+ [mitochondrion] + L-threonine [cytoplasm] | several | - | KLMA_50139 | -
antiport: H+ vs L-threonine [c]<=>[m] | H+ [mitochondrion] + L-threonine [cytoplasm] => H+ [cytoplasm] + L-threonine [mitochondrion] | several | - | KLMA_10519 | -
antiport: H+ vs L-threonine [c]<=>[m] | H+ [cytoplasm] + L-threonine [mitochondrion] => H+ [mitochondrion] + L-threonine [cytoplasm] | several | - | KLMA_10519 | -
antiport: H+ vs L-threonine [c]<=>[m] | H+ [mitochondrion] + L-threonine [cytoplasm] => H+ [cytoplasm] + L-threonine [mitochondrion] | several | - | KLMA_10008 | -
antiport: H+ vs L-threonine [c]<=>[m] | H+ [cytoplasm] + L-threonine [mitochondrion] => H+ [mitochondrion] + L-threonine [cytoplasm] | several | - | KLMA_10008 | -
antiport: H+ vs L-threonine [c]<=>[m] | H+ [mitochondrion] + L-threonine [cytoplasm] => H+ [cytoplasm] + L-threonine [mitochondrion] | several | - | KLMA_10010 | -
antiport: H+ vs L-threonine [c]<=>[m] | H+ [cytoplasm] + L-threonine [mitochondrion] => H+ [mitochondrion] + L-threonine [cytoplasm] | several | - | KLMA_10010 | -
antiport: H+ vs L-threonine [c]<=>[m] | H+ [mitochondrion] + L-threonine [cytoplasm] => H+ [cytoplasm] + L-threonine [mitochondrion] | several | - | KLMA_40087 | -
antiport: H+ vs L-threonine [c]<=>[m] | H+ [cytoplasm] + L-threonine [mitochondrion] => H+ [mitochondrion] + L-threonine [cytoplasm] | several | - | KLMA_40087 | -
antiport: H+ vs L-threonine [c]<=>[m] | H+ [mitochondrion] + L-threonine [cytoplasm] => H+ [cytoplasm] + L-threonine [mitochondrion] | several | - | KLMA_10789 | -
antiport: H+ vs L-threonine [c]<=>[m] | H+ [cytoplasm] + L-threonine [mitochondrion] => H+ [mitochondrion] + L-threonine [cytoplasm] | several | - | KLMA_10789 | -
antiport: H+ vs L-threonine [c]<=>[m] | H+ [mitochondrion] + L-threonine [cytoplasm] => H+ [cytoplasm] + L-threonine [mitochondrion] | several | - | KLMA_40627 | -
antiport: H+ vs L-threonine [c]<=>[m] | H+ [cytoplasm] + L-threonine [mitochondrion] => H+ [mitochondrion] + L-threonine [cytoplasm] | several | - | KLMA_40627 | -
antiport: H+ vs L-threonine [c]<=>[m] | H+ [mitochondrion] + L-threonine [cytoplasm] => H+ [cytoplasm] + L-threonine [mitochondrion] | several | - | KLMA_80071 | -
antiport: H+ vs L-threonine [c]<=>[m] | H+ [cytoplasm] + L-threonine [mitochondrion] => H+ [mitochondrion] + L-threonine [cytoplasm] | several | - | KLMA_80071 | -
antiport: H+ vs L-threonine [c]<=>[m] | H+ [mitochondrion] + L-threonine [cytoplasm] => H+ [cytoplasm] + L-threonine [mitochondrion] | several | - | KLMA_10009 | -
antiport: H+ vs L-threonine [c]<=>[m] | H+ [cytoplasm] + L-threonine [mitochondrion] => H+ [mitochondrion] + L-threonine [cytoplasm] | several | - | KLMA_10009 | -
antiport: H+ vs L-threonine [e]<=>[c] | L-threonine [cytoplasm] + H+ [extracellular] => H+ [cytoplasm] + L-threonine [extracellular] | several | - | KLMA_30001 | -
symport: H+, L-threonine [e]=>[c] | H+ [extracellular] + L-threonine [extracellular] => H+ [cytoplasm] + L-threonine [cytoplasm] | several | - | KLMA_50637 | -
antiport: H+ vs L-threonine [e]<=>[c] | L-threonine [cytoplasm] + H+ [extracellular] => H+ [cytoplasm] + L-threonine [extracellular] | several | - | KLMA_50001 | -
symport: H+, L-threonine [e]=>[c] | H+ [extracellular] + L-threonine [extracellular] => H+ [cytoplasm] + L-threonine [cytoplasm] | several | - | KLMA_10106 | -
antiport: H+ vs L-threonine [e]<=>[c] | L-threonine [cytoplasm] + H+ [extracellular] => H+ [cytoplasm] + L-threonine [extracellular] | several | - | KLMA_50327 | -
symport: H+, L-threonine [e]=>[c] | H+ [extracellular] + L-threonine [extracellular] => H+ [cytoplasm] + L-threonine [cytoplasm] | several | - | KLMA_60074 | -
antiport: H+ vs L-threonine [e]<=>[c] | L-threonine [cytoplasm] + H+ [extracellular] => H+ [cytoplasm] + L-threonine [extracellular] | several | - | KLMA_60558 | -
symport: H+, L-threonine [e]=>[c] | H+ [extracellular] + L-threonine [extracellular] => H+ [cytoplasm] + L-threonine [cytoplasm] | several | - | KLMA_10394 | -
antiport: H+ vs L-threonine [e]<=>[c] | L-threonine [cytoplasm] + H+ [extracellular] => H+ [cytoplasm] + L-threonine [extracellular] | several | - | KLMA_70001 | -
symport: H+, L-threonine [e]=>[c] | H+ [extracellular] + L-threonine [extracellular] => H+ [cytoplasm] + L-threonine [cytoplasm] | several | - | KLMA_10071 | -
antiport: H+ vs L-threonine [e]<=>[c] | L-threonine [cytoplasm] + H+ [extracellular] => H+ [cytoplasm] + L-threonine [extracellular] | several | - | KLMA_20366 | -
symport: H+, L-threonine [e]=>[c] | H+ [extracellular] + L-threonine [extracellular] => H+ [cytoplasm] + L-threonine [cytoplasm] | several | - | KLMA_80054 | -
antiport: H+ vs L-threonine [e]<=>[c] | L-threonine [cytoplasm] + H+ [extracellular] => H+ [cytoplasm] + L-threonine [extracellular] | several | - | KLMA_30073 | -
symport: H+, L-threonine [e]=>[c] | H+ [extracellular] + L-threonine [extracellular] => H+ [cytoplasm] + L-threonine [cytoplasm] | several | - | KLMA_30509 | -
antiport: H+ vs L-threonine [e]<=>[c] | L-threonine [cytoplasm] + H+ [extracellular] => H+ [cytoplasm] + L-threonine [extracellular] | several | - | KLMA_80416 | -
symport: H+, L-threonine [e]=>[c] | H+ [extracellular] + L-threonine [extracellular] => H+ [cytoplasm] + L-threonine [cytoplasm] | several | - | KLMA_10107 | -
antiport: H+ vs L-threonine [e]<=>[c] | L-threonine [cytoplasm] + H+ [extracellular] => H+ [cytoplasm] + L-threonine [extracellular] | several | - | KLMA_50233 | -
symport: H+, L-threonine [e]=>[c] | H+ [extracellular] + L-threonine [extracellular] => H+ [cytoplasm] + L-threonine [cytoplasm] | several | - | KLMA_80416 | -
antiport: H+ vs L-threonine [e]<=>[c] | L-threonine [cytoplasm] + H+ [extracellular] => H+ [cytoplasm] + L-threonine [extracellular] | several | - | KLMA_30276 | -
symport: H+, L-threonine [e]=>[c] | H+ [extracellular] + L-threonine [extracellular] => H+ [cytoplasm] + L-threonine [cytoplasm] | several | - | KLMA_70214 | -
antiport: H+ vs L-threonine [e]<=>[c] | L-threonine [cytoplasm] + H+ [extracellular] => H+ [cytoplasm] + L-threonine [extracellular] | several | - | KLMA_80174 | -
symport: H+, L-threonine [e]=>[c] | H+ [extracellular] + L-threonine [extracellular] => H+ [cytoplasm] + L-threonine [cytoplasm] | several | - | KLMA_30017 | -
antiport: H+ vs L-threonine [e]<=>[c] | L-threonine [cytoplasm] + H+ [extracellular] => H+ [cytoplasm] + L-threonine [extracellular] | several | - | KLMA_40096 | -
symport: H+, L-threonine [e]=>[c] | H+ [extracellular] + L-threonine [extracellular] => H+ [cytoplasm] + L-threonine [cytoplasm] | several | - | KLMA_60221 | -
antiport: H+ vs L-threonine [e]<=>[c] | L-threonine [cytoplasm] + H+ [extracellular] => H+ [cytoplasm] + L-threonine [extracellular] | several | - | KLMA_20544 | -
symport: H+, L-threonine [e]=>[c] | H+ [extracellular] + L-threonine [extracellular] => H+ [cytoplasm] + L-threonine [cytoplasm] | several | - | KLMA_50232 | -
antiport: H+ vs L-threonine [e]<=>[c] | L-threonine [cytoplasm] + H+ [extracellular] => H+ [cytoplasm] + L-threonine [extracellular] | several | - | KLMA_20151 | -
symport: H+, L-threonine [e]=>[c] | H+ [extracellular] + L-threonine [extracellular] => H+ [cytoplasm] + L-threonine [cytoplasm] | several | - | KLMA_30352 | -
antiport: H+ vs L-threonine [e]<=>[c] | L-threonine [cytoplasm] + H+ [extracellular] => H+ [cytoplasm] + L-threonine [extracellular] | several | - | KLMA_40084 | -
symport: H+, L-threonine [e]=>[c] | H+ [extracellular] + L-threonine [extracellular] => H+ [cytoplasm] + L-threonine [cytoplasm] | several | - | KLMA_50507 | -
antiport: H+ vs L-threonine [e]<=>[c] | L-threonine [cytoplasm] + H+ [extracellular] => H+ [cytoplasm] + L-threonine [extracellular] | several | - | KLMA_50139 | -
symport: H+, L-threonine [e]=>[c] | H+ [extracellular] + L-threonine [extracellular] => H+ [cytoplasm] + L-threonine [cytoplasm] | several | - | KLMA_10532 | -
antiport: H+ vs L-threonine [e]<=>[c] | L-threonine [cytoplasm] + H+ [extracellular] => H+ [cytoplasm] + L-threonine [extracellular] | several | - | KLMA_10519 | -
symport: H+, L-threonine [e]=>[c] | H+ [extracellular] + L-threonine [extracellular] => H+ [cytoplasm] + L-threonine [cytoplasm] | several | - | KLMA_10386 | -
antiport: H+ vs L-threonine [e]<=>[c] | L-threonine [cytoplasm] + H+ [extracellular] => H+ [cytoplasm] + L-threonine [extracellular] | several | - | KLMA_10008 | -
symport: H+, L-threonine [e]=>[c] | H+ [extracellular] + L-threonine [extracellular] => H+ [cytoplasm] + L-threonine [cytoplasm] | several | - | KLMA_70384 | -
antiport: H+ vs L-threonine [e]<=>[c] | L-threonine [cytoplasm] + H+ [extracellular] => H+ [cytoplasm] + L-threonine [extracellular] | several | - | KLMA_10010 | -
symport: H+, L-threonine [e]=>[c] | H+ [extracellular] + L-threonine [extracellular] => H+ [cytoplasm] + L-threonine [cytoplasm] | several | - | KLMA_80006 | -
antiport: H+ vs L-threonine [e]<=>[c] | L-threonine [cytoplasm] + H+ [extracellular] => H+ [cytoplasm] + L-threonine [extracellular] | several | - | KLMA_40087 | -
symport: H+, L-threonine [e]=>[c] | H+ [extracellular] + L-threonine [extracellular] => H+ [cytoplasm] + L-threonine [cytoplasm] | several | - | KLMA_80007 | -
antiport: H+ vs L-threonine [e]<=>[c] | L-threonine [cytoplasm] + H+ [extracellular] => H+ [cytoplasm] + L-threonine [extracellular] | several | - | KLMA_10789 | -
symport: H+, L-threonine [e]=>[c] | H+ [extracellular] + L-threonine [extracellular] => H+ [cytoplasm] + L-threonine [cytoplasm] | several | - | KLMA_10102 | -
antiport: H+ vs L-threonine [e]<=>[c] | L-threonine [cytoplasm] + H+ [extracellular] => H+ [cytoplasm] + L-threonine [extracellular] | several | - | KLMA_40627 | -
symport: H+, L-threonine [e]=>[c] | H+ [extracellular] + L-threonine [extracellular] => H+ [cytoplasm] + L-threonine [cytoplasm] | several | - | KLMA_60557 | -
antiport: H+ vs L-threonine [e]<=>[c] | L-threonine [cytoplasm] + H+ [extracellular] => H+ [cytoplasm] + L-threonine [extracellular] | several | - | KLMA_80071 | -
symport: H+, L-threonine [e]=>[c] | H+ [extracellular] + L-threonine [extracellular] => H+ [cytoplasm] + L-threonine [cytoplasm] | several | - | KLMA_70424 | -
antiport: H+ vs L-threonine [e]<=>[c] | L-threonine [cytoplasm] + H+ [extracellular] => H+ [cytoplasm] + L-threonine [extracellular] | several | - | KLMA_10009 | -
symport: H+, L-threonine [e]=>[c] | H+ [extracellular] + L-threonine [extracellular] => H+ [cytoplasm] + L-threonine [cytoplasm] | several | - | KLMA_80233 | -
symport: H+, L-threonine [e]=>[c] | H+ [extracellular] + L-threonine [extracellular] => H+ [cytoplasm] + L-threonine [cytoplasm] | several | - | KLMA_70152 | -
symport: H+, L-threonine [e]=>[c] | H+ [extracellular] + L-threonine [extracellular] => H+ [cytoplasm] + L-threonine [cytoplasm] | several | - | KLMA_80122 | -
symport: H+, L-threonine [e]=>[c] | H+ [extracellular] + L-threonine [extracellular] => H+ [cytoplasm] + L-threonine [cytoplasm] | several | - | KLMA_40123 | -
symport: H+, L-threonine [e]=>[c] | H+ [extracellular] + L-threonine [extracellular] => H+ [cytoplasm] + L-threonine [cytoplasm] | several | - | KLMA_10005 | -
antiport: H+ vs L-threonine [e]<=>[c] | H+ [cytoplasm] + L-threonine [extracellular] => L-threonine [cytoplasm] + H+ [extracellular] | several | - | KLMA_30001 | -
antiport: H+ vs L-threonine [e]<=>[c] | H+ [cytoplasm] + L-threonine [extracellular] => L-threonine [cytoplasm] + H+ [extracellular] | several | - | KLMA_50001 | -
antiport: H+ vs L-threonine [e]<=>[c] | H+ [cytoplasm] + L-threonine [extracellular] => L-threonine [cytoplasm] + H+ [extracellular] | several | - | KLMA_50327 | -
antiport: H+ vs L-threonine [e]<=>[c] | H+ [cytoplasm] + L-threonine [extracellular] => L-threonine [cytoplasm] + H+ [extracellular] | several | - | KLMA_60558 | -
antiport: H+ vs L-threonine [e]<=>[c] | H+ [cytoplasm] + L-threonine [extracellular] => L-threonine [cytoplasm] + H+ [extracellular] | several | - | KLMA_70001 | -
antiport: H+ vs L-threonine [e]<=>[c] | H+ [cytoplasm] + L-threonine [extracellular] => L-threonine [cytoplasm] + H+ [extracellular] | several | - | KLMA_20366 | -
antiport: H+ vs L-threonine [e]<=>[c] | H+ [cytoplasm] + L-threonine [extracellular] => L-threonine [cytoplasm] + H+ [extracellular] | several | - | KLMA_30073 | -
antiport: H+ vs L-threonine [e]<=>[c] | H+ [cytoplasm] + L-threonine [extracellular] => L-threonine [cytoplasm] + H+ [extracellular] | several | - | KLMA_80416 | -
antiport: H+ vs L-threonine [e]<=>[c] | H+ [cytoplasm] + L-threonine [extracellular] => L-threonine [cytoplasm] + H+ [extracellular] | several | - | KLMA_50233 | -
antiport: H+ vs L-threonine [e]<=>[c] | H+ [cytoplasm] + L-threonine [extracellular] => L-threonine [cytoplasm] + H+ [extracellular] | several | - | KLMA_30276 | -
antiport: H+ vs L-threonine [e]<=>[c] | H+ [cytoplasm] + L-threonine [extracellular] => L-threonine [cytoplasm] + H+ [extracellular] | several | - | KLMA_80174 | -
antiport: H+ vs L-threonine [e]<=>[c] | H+ [cytoplasm] + L-threonine [extracellular] => L-threonine [cytoplasm] + H+ [extracellular] | several | - | KLMA_40096 | -
antiport: H+ vs L-threonine [e]<=>[c] | H+ [cytoplasm] + L-threonine [extracellular] => L-threonine [cytoplasm] + H+ [extracellular] | several | - | KLMA_20544 | -
antiport: H+ vs L-threonine [e]<=>[c] | H+ [cytoplasm] + L-threonine [extracellular] => L-threonine [cytoplasm] + H+ [extracellular] | several | - | KLMA_20151 | -
antiport: H+ vs L-threonine [e]<=>[c] | H+ [cytoplasm] + L-threonine [extracellular] => L-threonine [cytoplasm] + H+ [extracellular] | several | - | KLMA_40084 | -
antiport: H+ vs L-threonine [e]<=>[c] | H+ [cytoplasm] + L-threonine [extracellular] => L-threonine [cytoplasm] + H+ [extracellular] | several | - | KLMA_50139 | -
antiport: H+ vs L-threonine [e]<=>[c] | H+ [cytoplasm] + L-threonine [extracellular] => L-threonine [cytoplasm] + H+ [extracellular] | several | - | KLMA_10519 | -
antiport: H+ vs L-threonine [e]<=>[c] | H+ [cytoplasm] + L-threonine [extracellular] => L-threonine [cytoplasm] + H+ [extracellular] | several | - | KLMA_10008 | -
antiport: H+ vs L-threonine [e]<=>[c] | H+ [cytoplasm] + L-threonine [extracellular] => L-threonine [cytoplasm] + H+ [extracellular] | several | - | KLMA_10010 | -
antiport: H+ vs L-threonine [e]<=>[c] | H+ [cytoplasm] + L-threonine [extracellular] => L-threonine [cytoplasm] + H+ [extracellular] | several | - | KLMA_40087 | -
antiport: H+ vs L-threonine [e]<=>[c] | H+ [cytoplasm] + L-threonine [extracellular] => L-threonine [cytoplasm] + H+ [extracellular] | several | - | KLMA_10789 | -
antiport: H+ vs L-threonine [e]<=>[c] | H+ [cytoplasm] + L-threonine [extracellular] => L-threonine [cytoplasm] + H+ [extracellular] | several | - | KLMA_40627 | -
antiport: H+ vs L-threonine [e]<=>[c] | H+ [cytoplasm] + L-threonine [extracellular] => L-threonine [cytoplasm] + H+ [extracellular] | several | - | KLMA_80071 | -
antiport: H+ vs L-threonine [e]<=>[c] | H+ [cytoplasm] + L-threonine [extracellular] => L-threonine [cytoplasm] + H+ [extracellular] | several | - | KLMA_10009 | -
diffusion: L-sorbose[e]<=>[c] | L-sorbose [extracellular] <=> L-sorbose [cytoplasm] | several | - | - | -
diffusion: NADPH [c]<=>[r] | NADPH [cytoplasm] <=> NADPH[endoplasmic reticulum] | several | - | - | -
diffusion: nitrate [m]=>[c] | nitrate [mitochondrion] => nitrate [cytoplasm] | several | - | KLMA_30208 | -

Subsystem: Transport